Glycine, serine, alanine and threonine metabolism in Listeria monocytogenes
Subsystem of Listeria_monocytogenes_SLCC_7179 (opencobra/cobratoolbox), a genome-scale metabolic model of Listeria monocytogenes. It holds 19 reactions and 19 genes.

- H+ + L-2-amino-3-oxobutanoic acid -> CO2 + ammonioacetone in the cytosol. L-2-amino-3-oxobutanoate decarboxylation (spontaneous) (EC 1.1.1.381), no gene assigned.
- ATP + L-aspartate(1-) -> ADP + 4-Phospho-L-aspartate in the cytosol. aspartate kinase, irreversible, encoded by 879090.7.peg.1207 or 879090.7.peg.1410 or 879090.7.peg.2293.
- NADP+ + phosphate + L-Aspartate 4-semialdehyde <-> H+ + NADPH + 4-Phospho-L-aspartate in the cytosol. aspartate-semialdehyde dehydrogenase (EC 1.2.1.11), encoded by 879090.7.peg.1411.
- H+ + NADH + 3-hydroxypyruvate <-> NAD+ + D-glycerate in the cytosol. glycerate dehydrogenase, encoded by 879090.7.peg.83.
- H+ + NADPH + 3-hydroxypyruvate <-> NADP+ + D-glycerate in the cytosol. Glycerate dehydrogenase (NADP), encoded by 879090.7.peg.83.
- NAD+ + L-homoserine <-> H+ + NADH + L-Aspartate 4-semialdehyde in the cytosol. homoserine dehydrogenase (NADH), encoded by 879090.7.peg.2466.
- NADP+ + L-homoserine <-> H+ + NADPH + L-Aspartate 4-semialdehyde in the cytosol. homoserine dehydrogenase (NADPH) (EC 1.1.1.3), encoded by 879090.7.peg.2466.
- ATP + L-homoserine -> H+ + ADP + O-phosphonato-L-homoserine(2-) in the cytosol. homoserine kinase (EC 2.7.1.39), encoded by 879090.7.peg.188 or 879090.7.peg.2464.
- H2O + O-phosphonato-L-homoserine(2-) -> phosphate + L-threonine in the cytosol. threonine synthase (EC 4.2.3.1), encoded by 879090.7.peg.2465.
- L-threonine <-> acetaldehyde + Glycine in the cytosol. Threonine Aldolase, encoded by 879090.7.peg.302.
- H+ + Glycine + Lipoylprotein -> CO2 + S-Aminomethyldihydrolipoylprotein in the cytosol. glycine-cleavage complex (EC 1.4.4.2), encoded by 879090.7.peg.1323 or 879090.7.peg.1324.
- 5,6,7,8-Tetrahydrofolate + S-Aminomethyldihydrolipoylprotein -> Ammonium + Dihydrolipolprotein + 5,10-Methylenetetrahydrofolate in the cytosol. glycine cleavage complex (EC 2.1.2.10), encoded by 879090.7.peg.2340 and 879090.7.peg.1322.
- NAD+ + Dihydrolipolprotein -> H+ + NADH + Lipoylprotein in the cytosol. glycine-cleavage complex (EC 1.8.1.4), encoded by (879090.7.peg.2340 and 879090.7.peg.1323 and 879090.7.peg.1324) or (879090.7.peg.2340).
- 5,6,7,8-Tetrahydrofolate + L-serine <-> H2O + Glycine + 5,10-Methylenetetrahydrofolate in the cytosol. glycine hydroxymethyltransferase, reversible (EC 2.1.2.1), encoded by 879090.7.peg.2457.
- L-threonine -> 2-Oxobutanoate + Ammonium in the cytosol. L-threonine deaminase (EC 4.3.1.19), encoded by 879090.7.peg.1968.
- NAD+ + 3-Phospho-D-glycerate <-> H+ + NADH + 3-phosphonatooxypyruvate(3-) in the cytosol. 3-Phospho-D-glycerateNAD+ 2-oxidoreductase, encoded by 879090.7.peg.2809.
- L-glutamate(1-) + 3-phosphonatooxypyruvate(3-) -> 2-Oxoglutarate + O-Phospho-L-serine in the cytosol. phosphoserine transaminase (EC 2.6.1.52), encoded by 879090.7.peg.2810.
- H2O + O-Phospho-L-serine -> phosphate + L-serine in the cytosol. phosphoserine phosphatase (L-serine) (EC 3.1.3.3), encoded by 879090.7.peg.878.
- H2O + D-O-Phosphoserine -> phosphate + D-serine in the cytosol. phosphoserine phosphatase (d_Serine) (EC 3.1.3.3), encoded by 879090.7.peg.878.